Sulfur cycle - Eumetopias jubatus (Steller sea lion)
KEGG pathway eju01320
Organism: Eumetopias jubatus (Steller sea lion) (Eukaryotes > Animals > Mammals > Carnivora)
Derived from the reference map by orthology, which does not show that the pathway is active here.
Class: Pathway map

Sulfur is one of the six most common chemical elements CHNOPS that constitute living organisms. This map shows a biogeochemical cycle of sulfur compounds and how different microorganisms are responsible for chemical transformations under different environments including atmospheric, hydrospheric and lithospheric environments. Details of chemical reactions and responsible enzymes are shown in map00920 for Sulfur metabolism. Here chemical transformations are represented by KEGG modules, including sulfur reduction from elemental sulfur to hydrogen sulfide by sulfur-reducing bacteria and archaea, sulfide oxidation from hydrogen sulfide to elemental sulfur by sulfur-oxidizing phototrophs, sulfur oxidataion from thiosulfate to sulfate by sulfur-oxidizing chemotrophs, dissimilatory sulfate reduction by sulfate-reducing bacteria and archaea, and assimilatory sulfate reduction by both prokaryotes and eukaryotes excluding animals.

## Reactions
Sulfate => Adenylyl sulfate. ATP + Sulfate <=> Diphosphate + Adenylyl sulfate (R00529, EC 2.7.7.4). Catalysed by 3'-phosphoadenosine 5'-phosphosulfate synthase: PAPSS2 (114210364), PAPSS1 (114222661).
Adenylyl sulfate => 3'-Phosphoadenylyl sulfate. ATP + Adenylyl sulfate <=> ADP + 3'-Phosphoadenylyl sulfate (R00509, EC 2.7.1.25). Catalysed by 3'-phosphoadenosine 5'-phosphosulfate synthase: PAPSS2, PAPSS1.
